Purine metabolism in an organism or community that the file does not name
Subsystem of allOutput (diCenzo-GC/S_meliloti_pSymA_swapping), a genome-scale metabolic model of an organism or community that the file does not name. It holds 72 reactions and 114 genes.
The model file names no subsystems; reactions are grouped by the subsystem or pathway that their identifiers have in BiGG, VMH, KEGG or MetaCyc, so a group may be only a fragment of its pathway.

- H2O + Ureidoglycine <=> NH3 + Ureidoglycolate in the cytosol. Ureidoglycine aminohydrolase (EC 3.5.3.-, 3.5.3.26), encoded by Annotated_BL225C.CDS.12246.
- Ureidoglycolate <=> Glyoxalate + Urea in the cytosol. (-)-Ureidoglycolate urea-lyase (EC 4.3.2.3), encoded by Annotated_BL225C.CDS.12234.
- H2O + 2 H+ + Urea => CO2 + 2 NH3 in the cytosol. Urea amidohydrolase (EC 3.5.1.5), encoded by (Annotated_BL225C.CDS.9433 and Annotated_BL225C.CDS.9421 and Annotated_BL225C.CDS.9420 and Annotated_BL225C.CDS.9422) or (Annotated_BL225C.CDS.9430 and Annotated_BL225C.CDS.9432 and Annotated_BL225C.CDS.9427).
- H2O + Allantoate <=> Ureidoglycolate + Urea in the cytosol. Allantoate amidinohydrolase (EC 3.5.3.4), encoded by Annotated_BL225C.CDS.12605.
- H2O + 2 H+ + Ureidoglycolate => CO2 + 2 NH3 + Glyoxalate in the cytosol. Ureidoglycolate amidohydrolase (decarboxylating) (EC 3.5.1.116, 3.5.3.19), encoded by Annotated_BL225C.CDS.12234 or Annotated_BL225C.CDS.13550.
- NAD + Ureidoglycolate <=> NADH + H+ + Oxalurate in the cytosol. (S)-Ureidoglycolate:NAD+ oxidoreductase (EC 1.1.1.154, 1.1.1.350), encoded by Annotated_BL225C.CDS.11814.
- NADP + Ureidoglycolate <=> NADPH + H+ + Oxalurate in the cytosol. (S)-Ureidoglycolate:NADP+ oxidoreductase (EC 1.1.1.154), encoded by Annotated_BL225C.CDS.11814.
- ADP + trdrd => H2O + trdox + dADP in the cytosol. Ribonucleotide reductase: ADP (EC 1.17.4.1), encoded by Annotated_BL225C.CDS.8363.
- ATP + dADP <=> ADP + dATP in the cytosol. ATP:nucleoside-diphosphate phosphatransferase (EC 2.7.4.6), encoded by Annotated_BL225C.CDS.7930.
- ATP + dAMP <=> ADP + dADP in the cytosol. ATP:AMP phosphotransferase (EC 2.7.4.11, 2.7.4.3), encoded by Annotated_BL225C.CDS.8143.
- GDP + trdrd => H2O + trdox + dGDP in the cytosol. Ribonucleotide reductase: GDP (EC 1.17.4.1), encoded by Annotated_BL225C.CDS.8363.
- ATP + dGDP <=> ADP + dGTP in the cytosol. ATP:nucleoside-diphosphate phosphatransferase (EC 2.7.4.6), encoded by Annotated_BL225C.CDS.7930.
- H2O + dGTP <=> H+ + Deoxyguanosine + Triphosphate in the cytosol. dGTP triphosphohydrolase (EC 3.1.5.1), encoded by Annotated_BL225C.CDS.8294.
- H+ + Phosphate + Deoxyguanosine <=> Guanine + deoxyribose-1-phosphate in the cytosol. Deoxyguanosine:orthophosphate ribosyltransferase (EC 2.4.2.1, 2.4.2.4), encoded by Annotated_BL225C.CDS.7613 or Annotated_BL225C.CDS.10374.
- Guanine + PRPP => PPi + GMP in the cytosol. GMP:pyrophosphate phosphoribosyltransferase (EC 2.4.2.22, 2.4.2.7, 2.4.2.8), encoded by Annotated_BL225C.CDS.9616 or Annotated_BL225C.CDS.8521.
- ATP + GMP <=> ADP + GDP in the cytosol. ATP:(d)GMP phosphotransferase (EC 2.7.4.8), encoded by Annotated_BL225C.CDS.7913 or Annotated_BL225C.CDS.12553.
- H2O + GMP => H+ + Phosphate + Guanosine in the cytosol. Guanosine 5'-monophosphate phosphohydrolase (EC 3.1.3.5), encoded by Annotated_BL225C.CDS.9766.
- H2O + Guanosine <=> Guanine + D-Ribose in the cytosol. Guanosine ribohydrolase (EC 3.2.2.1, 3.2.2.8), encoded by (Annotated_BL225C.CDS.9868 or Annotated_BL225C.CDS.7196 or Annotated_BL225C.CDS.12611) or (Annotated_BL225C.CDS.11971).
- H2O + Adenosine <=> Adenine + D-Ribose in the cytosol. Adenosine ribohydrolase (EC 3.2.2.1, 3.2.2.7, 3.2.2.8), encoded by (Annotated_BL225C.CDS.9868 or Annotated_BL225C.CDS.7196 or Annotated_BL225C.CDS.12611) or (Annotated_BL225C.CDS.11971).
- H2O + Inosine <=> D-Ribose + HYXN in the cytosol. Inosine ribohydrolase (EC 3.2.2.1, 3.2.2.2, 3.2.2.8), encoded by (Annotated_BL225C.CDS.9868 or Annotated_BL225C.CDS.7196 or Annotated_BL225C.CDS.12611) or (Annotated_BL225C.CDS.11971).
- H2O + Xanthosine <=> D-Ribose + XAN in the cytosol. Xanthosine ribohydrolase (EC 3.2.2.1, 3.2.2.8), encoded by (Annotated_BL225C.CDS.9868 or Annotated_BL225C.CDS.7196 or Annotated_BL225C.CDS.12611) or (Annotated_BL225C.CDS.11971).
- NAD + H2O + HYXN <=> NADH + H+ + XAN in the cytosol. Xanthine:NAD+ oxidoreductase (EC 1.17.1.4), encoded by (Annotated_BL225C.CDS.12266 or Annotated_BL225C.CDS.12602) or (Annotated_BL225C.CDS.12264 or Annotated_BL225C.CDS.12601) or (Annotated_BL225C.CDS.12402 or Annotated_BL225C.CDS.12480 or Annotated_BL225C.CDS.12989 or Annotated_BL225C.CDS.10897).
- NAD + H2O + XAN => NADH + H+ + Urate in the cytosol. xanthine:NAD+ oxidoreductase (EC 1.1.1.204, 1.17.1.4), encoded by (Annotated_BL225C.CDS.12266 or Annotated_BL225C.CDS.12602) or (Annotated_BL225C.CDS.12402 or Annotated_BL225C.CDS.12480 or Annotated_BL225C.CDS.12989 or Annotated_BL225C.CDS.10897).
- PRPP + XAN => PPi + XMP in the cytosol. XMP:pyrophosphate phosphoribosyltransferase (EC 2.4.2.22, 2.4.2.8), encoded by Annotated_BL225C.CDS.9616 or Annotated_BL225C.CDS.8521.
- H2O + ATP + L-Glutamine + XMP => PPi + H+ + L-Glutamate + AMP + GMP in the cytosol. Xanthosine-5'-phosphate:L-glutamine amido-ligase (AMP-forming) (EC 6.3.5.2), encoded by Annotated_BL225C.CDS.10555.
- NAD + H2O + IMP <=> NADH + H+ + XMP in the cytosol. IMP:NAD+ oxidoreductase (EC 1.1.1.205), encoded by Annotated_BL225C.CDS.7518 or (Annotated_BL225C.CDS.11278).
- H2O + XMP => H+ + Phosphate + Xanthosine in the cytosol. Xanthosine 5'-phosphate phosphohydrolase (EC 3.1.3.5), encoded by Annotated_BL225C.CDS.9766.
- H+ + Phosphate + Xanthosine <=> Ribose 1-phosphate + XAN in the cytosol. Xanthosine:orthophosphate ribosyltransferase (EC 2.4.2.-, 2.4.2.1), encoded by Annotated_BL225C.CDS.7613 or Annotated_BL225C.CDS.10374.
- H+ + Phosphate + Adenosine <=> Adenine + Ribose 1-phosphate in the cytosol. Adenosine:orthophosphate ribosyltransferase (EC 2.4.2.1), encoded by Annotated_BL225C.CDS.7613 or Annotated_BL225C.CDS.10374.
- H2O + AMP <=> Adenine + ribose-5-phosphate in the cytosol. AMP phosphoribohydrolase (EC 3.2.2.4), encoded by Annotated_BL225C.CDS.7806.
- Adenine + PRPP => PPi + AMP in the cytosol. AMP:pyrophosphate phosphoribosyltransferase (EC 2.4.2.7, 2.4.2.8), encoded by Annotated_BL225C.CDS.9320.
- H2O + H+ + Adenine => NH3 + HYXN in the cytosol. Adenine aminohydrolase (EC 3.5.4.2), encoded by Annotated_BL225C.CDS.12138 or Annotated_BL225C.CDS.9363 or Annotated_BL225C.CDS.12610 or Annotated_BL225C.CDS.12136.
- PRPP + HYXN => PPi + IMP in the cytosol. IMP:pyrophosphate phosphoribosyltransferase (EC 2.4.2.8), encoded by Annotated_BL225C.CDS.9616.
- H2O + IMP => H+ + Phosphate + Inosine in the cytosol. Inosine 5'-monophosphate phosphohydrolase (EC 3.1.3.5, 3.1.3.99), encoded by Annotated_BL225C.CDS.9766.
- H+ + Phosphate + Inosine <=> Ribose 1-phosphate + HYXN in the cytosol. inosine:orthophosphate ribosyltransferase (EC 2.4.2.1, 2.4.2.15), encoded by Annotated_BL225C.CDS.7613 or Annotated_BL225C.CDS.10374.
- H+ + Phosphate + Deoxyinosine <=> HYXN + deoxyribose-1-phosphate in the cytosol. Deoxyinosine:orthophosphate ribosyltransferase (EC 2.4.2.1, 2.4.2.4), encoded by Annotated_BL225C.CDS.7613 or Annotated_BL225C.CDS.10374.
- H+ + Phosphate + Deoxyadenosine <=> Adenine + deoxyribose-1-phosphate in the cytosol. Deoxyadenosine:orthophosphate ribosyltransferase (EC 2.4.2.1), encoded by Annotated_BL225C.CDS.7613 or Annotated_BL225C.CDS.10374.
- H+ + Phosphate + Guanosine <=> Guanine + Ribose 1-phosphate in the cytosol. guanosine:orthophosphate ribosyltransferase (EC 2.4.2.1, 2.4.2.15), encoded by Annotated_BL225C.CDS.7613 or Annotated_BL225C.CDS.10374.
- H2O + H+ + Guanine => NH3 + XAN in the cytosol. Guanine aminohydrolase (EC 3.5.4.3), encoded by Annotated_BL225C.CDS.12260 or Annotated_BL225C.CDS.12595.
- H2O + IMP <=> FAICAR in the cytosol. IMP 1,2-hydrolase (decyclizing) (EC 2.1.2.3, 3.5.4.10), encoded by Annotated_BL225C.CDS.10223 and Annotated_BL225C.CDS.10223.
- 10-Formyltetrahydrofolate + AICAR <=> Tetrahydrofolate + FAICAR in the cytosol. 10-Formyltetrahydrofolate:5'-phosphoribosyl-5-amino-4- (EC 2.1.2.3), encoded by Annotated_BL225C.CDS.10223 and Annotated_BL225C.CDS.10223.
- 10-Formyltetrahydrofolate + GAR <=> Tetrahydrofolate + H+ + N-Formyl-GAR in the cytosol. 10-Formyltetrahydrofolate:5'-phosphoribosylglycinamide (EC 2.1.2.2), encoded by Annotated_BL225C.CDS.7948.
- H2O + ATP + L-Glutamine + N-Formyl-GAR => H+ + Phosphate + ADP + L-Glutamate + 5'-Phosphoribosylformylglycinamidine in the cytosol. 5'-Phosphoribosylformylglycinamide:L-glutamine amido-ligase (EC 6.3.5.3), encoded by Annotated_BL225C.CDS.8659 and Annotated_BL225C.CDS.8664 and Annotated_BL225C.CDS.8660.
- ATP + 5'-Phosphoribosylformylglycinamidine <=> H+ + Phosphate + ADP + AIR in the cytosol. 2-(Formamido)-N1-(5-phosphoribosyl)acetamidine cyclo-ligase (EC 6.3.3.1), encoded by Annotated_BL225C.CDS.7949.
- L-Aspartate + GTP + IMP => 2 H+ + Phosphate + GDP + Adenylosuccinate in the cytosol. IMP:L-aspartate ligase (GDP-forming) (EC 6.3.4.4), encoded by Annotated_BL225C.CDS.9692 or (Annotated_BL225C.CDS.10831).
- Adenylosuccinate <=> AMP + Fumarate in the cytosol. N6-(1,2-Dicarboxyethyl)AMP AMP-lyase (EC 4.3.2.2), encoded by Annotated_BL225C.CDS.8645.
- SAICAR <=> Fumarate + AICAR in the cytosol. 1-(5'-Phosphoribosyl)-5-amino-4-(N-succinocarboxamide)-imidazole (EC 4.3.2.2), encoded by Annotated_BL225C.CDS.8645.
- ATP + dGMP <=> ADP + dGDP in the cytosol. ATP:(d)GMP phosphotransferase (EC 2.7.4.12, 2.7.4.8), encoded by Annotated_BL225C.CDS.7913 or Annotated_BL225C.CDS.12553.
- H2O + ATP => H+ + Phosphate + ADP in the cytosol. ATP phosphohydrolase (protein-secreting) (EC 3.6.1.15, 3.6.1.3, 3.6.1.5), encoded by unknown genes.
- ATP => PPi + cAMP in the cytosol. ATP pyrophosphate-lyase (cyclizing) (EC 4.6.1.1), encoded by (Annotated_BL225C.CDS.10902 or Annotated_BL225C.CDS.13080 or Annotated_BL225C.CDS.8907 or Annotated_BL225C.CDS.10703 or Annotated_BL225C.CDS.11885 or Annotated_BL225C.CDS.9047 or Annotated_BL225C.CDS.7356 or Annotated_BL225C.CDS.12629 or Annotated_BL225C.CDS.9733 or Annotated_BL225C.CDS.9821 or Annotated_BL225C.CDS.13521 or Annotated_BL225C.CDS.9408 or Annotated_BL225C.CDS.12183 or Annotated_BL225C.CDS.8999 or Annotated_BL225C.CDS.9017 or Annotated_BL225C.CDS.11252 or Annotated_BL225C.CDS.11879 or Annotated_BL225C.CDS.12859 or Annotated_BL225C.CDS.8949 or Annotated_BL225C.CDS.9956 or Annotated_BL225C.CDS.13027 or Annotated_BL225C.CDS.11331 or Annotated_BL225C.CDS.13124 or Annotated_BL225C.CDS.7955 or Annotated_BL225C.CDS.7254 or Annotated_BL225C.CDS.6898 or Annotated_BL225C.CDS.8408 or Annotated_BL225C.CDS.3645 or Annotated_BL225C.CDS.13467) or (Annotated_BL225C.CDS.11315 or Annotated_BL225C.CDS.11224 or Annotated_BL225C.CDS.4448 or Annotated_BL225C.CDS.11293 or Annotated_BL225C.CDS.11031 or Annotated_BL225C.CDS.3903 or Annotated_BL225C.CDS.8849 or Annotated_BL225C.CDS.4433 or Annotated_BL225C.CDS.11236 or Annotated_BL225C.CDS.11247 or Annotated_BL225C.CDS.13421 or Annotated_BL225C.CDS.11313 or Annotated_BL225C.CDS.11234).
- ATP + AMP <=> 2 ADP in the cytosol. ATP:AMP phosphotransferase (EC 2.7.4.3), encoded by Annotated_BL225C.CDS.8143.
- ATP + CO2 + NH3 <=> H+ + ADP + Carbamoylphosphate in the cytosol. ATP:carbamate phosphotransferase (EC 2.7.2.2), encoded by Annotated_BL225C.CDS.11350.
- H2O + AMP => H+ + Phosphate + Adenosine in the cytosol. Adenosine 5'-monophosphate phosphohydrolase (EC 3.1.3.5), encoded by Annotated_BL225C.CDS.9766.
- H2O + H+ + Adenosine => NH3 + Inosine in the cytosol. Adenosine aminohydrolase (EC 3.5.4.4), encoded by Annotated_BL225C.CDS.10377.
- ATP + GDP <=> ADP + GTP in the cytosol. ATP:nucleoside-diphosphate phosphatransferase (EC 2.7.4.6), encoded by Annotated_BL225C.CDS.7930.
- H2O + Guanosine 3',5'-bis(diphosphate) => PPi + GDP in the cytosol. Guanosine-3',5'-bis(diphosphate) 3'-pyrophosphohydrolase (EC 3.1.7.2), encoded by Annotated_BL225C.CDS.7830.
- ATP + GTP <=> AMP + Guanosine 5'-triphosphate,3'-diphosphate in the cytosol. ATP:GTP 3'-pyrophosphotransferase (EC 2.7.6.5), encoded by Annotated_BL225C.CDS.7830.
- H+ + ATP + Sulfate <=> PPi + APS in the cytosol. ATP:sulfate adenylyltransferase (EC 2.7.7.4), encoded by ((Annotated_BL225C.CDS.7700 or Annotated_BL225C.CDS.12661) or (Annotated_BL225C.CDS.12660 or Annotated_BL225C.CDS.7699)) or ((Annotated_BL225C.CDS.11562) or (Annotated_BL225C.CDS.11563)).
- ATP + APS <=> ADP + 3-phosphoadenylylsulfate in the cytosol. ATP:adenylylsulfate 3'-phosphotransferase (EC 2.7.1.25), encoded by (Annotated_BL225C.CDS.12660) or (Annotated_BL225C.CDS.11563).
- ATP + IDP <=> ADP + ITP in the cytosol. ATP:nucleoside-diphosphate phosphatransferase (EC 2.7.4.6), encoded by Annotated_BL225C.CDS.7930.
- H2O + L-Glutamine + PRPP => PPi + L-Glutamate + 5-Phosphoribosylamine in the cytosol. 5-Phosphoribosylamine:pyrophosphate phosphoribosyltransferase (EC 2.4.2.14), encoded by Annotated_BL225C.CDS.7890.
- ATP + Glycine + 5-Phosphoribosylamine => H+ + Phosphate + ADP + GAR in the cytosol. 5-Phospho-D-ribosylamine:glycine ligase (ADP-forming) (EC 6.3.4.13), encoded by Annotated_BL225C.CDS.7615.
- H2O + dGMP => H+ + Phosphate + Deoxyguanosine in the cytosol. 2'-Deoxyguanosine 5'-monophosphate phosphohydrolase (EC 3.1.3.5), encoded by Annotated_BL225C.CDS.9766.
- H2O + dAMP <=> H+ + Phosphate + Deoxyadenosine in the cytosol. 2'-Deoxyadenosine 5'-monophosphate phosphohydrolase (EC 3.1.3.5), encoded by Annotated_BL225C.CDS.9766.
- H2O + H+ + Deoxyadenosine => NH3 + Deoxyinosine in the cytosol. Deoxyadenosine aminohydrolase (EC 3.5.4.4), encoded by Annotated_BL225C.CDS.10377.
- H2O + 2',3'-Cyclic AMP => 3'-AMP in the cytosol. 2',3'-Cyclic AMP 3'-nucleotidohydrolase (EC 3.1.4.16), encoded by Annotated_BL225C.CDS.8509.
- H+ + 5'-Phosphoribosyl-4-carboxy-5-aminoimidazole => CO2 + AIR in the cytosol. 1-(5-Phospho-D-ribosyl)-5-amino-4-imidazolecarboxylate carboxy-lyase (EC 4.1.1.21), encoded by Annotated_BL225C.CDS.9750 or Annotated_BL225C.CDS.2819.
- ATP + L-Aspartate + 5'-Phosphoribosyl-4-carboxy-5-aminoimidazole => 2 H+ + Phosphate + ADP + SAICAR in the cytosol. 1-(5-Phosphoribosyl)-5-amino-4-carboxyimidazole:L-aspartate ligase (EC 6.3.2.6), encoded by Annotated_BL225C.CDS.8658.
- H2O + 2',3'-Cyclic GMP => Gp in the cytosol. 2',3'-Cyclic GMP 3'-nucleotidohydrolase (EC 3.1.4.16), encoded by Annotated_BL225C.CDS.8509.
- H+ + 5-Hydroxy-2-oxo-4-ureido-2,5-dihydro-1H-imidazole-5-carboxylate => CO2 + Allantoin in the cytosol. rxn04456 (EC 4.1.1.-), encoded by unknown genes.
- Allantoin <=> (R)-Allantoin in the cytosol. (S)(+)-Allantoin racemase (EC 5.1.99.3), encoded by Annotated_BL225C.CDS.9562 or Annotated_BL225C.CDS.11912.
- H+ + 5-Hydroxy-2-oxo-4-ureido-2,5-dihydro-1H-imidazole-5-carboxylate => CO2 + (R)-Allantoin in the cytosol. rxn04457, encoded by unknown genes.

Genes: Annotated_BL225C.CDS.12234, Annotated_BL225C.CDS.10555, Annotated_BL225C.CDS.8294, Annotated_BL225C.CDS.12246, Annotated_BL225C.CDS.8363, Annotated_BL225C.CDS.10902, Annotated_BL225C.CDS.13080, Annotated_BL225C.CDS.8907, Annotated_BL225C.CDS.10703, Annotated_BL225C.CDS.11885, Annotated_BL225C.CDS.9047, Annotated_BL225C.CDS.7356, Annotated_BL225C.CDS.12629, Annotated_BL225C.CDS.9733, Annotated_BL225C.CDS.9821, Annotated_BL225C.CDS.13521, Annotated_BL225C.CDS.9408, Annotated_BL225C.CDS.12183, Annotated_BL225C.CDS.8999, Annotated_BL225C.CDS.9017, Annotated_BL225C.CDS.11252, Annotated_BL225C.CDS.11879, Annotated_BL225C.CDS.12859, Annotated_BL225C.CDS.8949, Annotated_BL225C.CDS.9956, Annotated_BL225C.CDS.13027, Annotated_BL225C.CDS.11331, Annotated_BL225C.CDS.13124, Annotated_BL225C.CDS.7955, Annotated_BL225C.CDS.7254, Annotated_BL225C.CDS.6898, Annotated_BL225C.CDS.8408, Annotated_BL225C.CDS.3645, Annotated_BL225C.CDS.13467, Annotated_BL225C.CDS.11315, Annotated_BL225C.CDS.11224, Annotated_BL225C.CDS.4448, Annotated_BL225C.CDS.11293, Annotated_BL225C.CDS.11031, Annotated_BL225C.CDS.3903, Annotated_BL225C.CDS.8849, Annotated_BL225C.CDS.4433, Annotated_BL225C.CDS.11236, Annotated_BL225C.CDS.11247, Annotated_BL225C.CDS.13421, Annotated_BL225C.CDS.11313, Annotated_BL225C.CDS.11234, Annotated_BL225C.CDS.8143, Annotated_BL225C.CDS.9433, Annotated_BL225C.CDS.9421, Annotated_BL225C.CDS.9420, Annotated_BL225C.CDS.9422, Annotated_BL225C.CDS.9430, Annotated_BL225C.CDS.9432, Annotated_BL225C.CDS.9427, Annotated_BL225C.CDS.11350, Annotated_BL225C.CDS.7806, Annotated_BL225C.CDS.9766, Annotated_BL225C.CDS.9320, Annotated_BL225C.CDS.7930, Annotated_BL225C.CDS.7913, Annotated_BL225C.CDS.12553, Annotated_BL225C.CDS.7830, Annotated_BL225C.CDS.13550, Annotated_BL225C.CDS.12660, Annotated_BL225C.CDS.11563, Annotated_BL225C.CDS.7700, Annotated_BL225C.CDS.12661, Annotated_BL225C.CDS.7699, Annotated_BL225C.CDS.11562, Annotated_BL225C.CDS.7890, Annotated_BL225C.CDS.8645, Annotated_BL225C.CDS.10223, Annotated_BL225C.CDS.7518, Annotated_BL225C.CDS.11278, Annotated_BL225C.CDS.9616, Annotated_BL225C.CDS.9692, Annotated_BL225C.CDS.10831, Annotated_BL225C.CDS.8521, Annotated_BL225C.CDS.12138, Annotated_BL225C.CDS.9363, Annotated_BL225C.CDS.12610, Annotated_BL225C.CDS.12136, Annotated_BL225C.CDS.9868, Annotated_BL225C.CDS.7196, Annotated_BL225C.CDS.12611, Annotated_BL225C.CDS.11971, Annotated_BL225C.CDS.10377, Annotated_BL225C.CDS.7613, Annotated_BL225C.CDS.10374, Annotated_BL225C.CDS.12260, Annotated_BL225C.CDS.12595, Annotated_BL225C.CDS.12266, Annotated_BL225C.CDS.12602, Annotated_BL225C.CDS.12264, Annotated_BL225C.CDS.12601, Annotated_BL225C.CDS.12402, Annotated_BL225C.CDS.12480, Annotated_BL225C.CDS.12989, Annotated_BL225C.CDS.10897, Annotated_BL225C.CDS.12605, Annotated_BL225C.CDS.11814, Annotated_BL225C.CDS.8509, Annotated_BL225C.CDS.9562, Annotated_BL225C.CDS.11912, Annotated_BL225C.CDS.7615, Annotated_BL225C.CDS.7949, Annotated_BL225C.CDS.9750, Annotated_BL225C.CDS.2819, Annotated_BL225C.CDS.7948, Annotated_BL225C.CDS.8659, Annotated_BL225C.CDS.8664, Annotated_BL225C.CDS.8660, Annotated_BL225C.CDS.8658